Path2Models BMID000000140475: Aminoacyl-tRNA biosynthesis
Organism: Streptococcus pneumoniae (strain P1031)
25 reactions and 49 genes.
The model assigns no subsystems; reactions are grouped by the KEGG pathway of their KEGG reaction, so a group may be only a fragment of its pathway. Arrows are two-way because the pipeline did not curate directions.

1. 10-Formyltetrahydrofolate:L-methionyl-tRNA N-formyltransferase, EC 2.1.2.9
   (6S)-5,6,7,8-tetrahydrofolate + N-formylmethionyl-tRNA(fMet) <-> 10-formyltetrahydrofolate(2-) + Met-tRNA(Met)  (intracellular)
   Genes: SPP_1753

2. L-Methionine:tRNAMet ligase (AMP-forming), EC 6.1.1.10
   H(+) + diphosphate(3-) + AMP + Met-tRNA(Met) <-> ATP + L-methionine zwitterion + tRNA(Met)  (intracellular)
   Genes: SPP_0797 or MetaCyc_GHE7_780_MONOMER

3. L-Cysteine:tRNA(Cys) ligase (AMP-forming), EC 6.1.1.16
   H(+) + ATP + L-cysteine zwitterion + tRNA(Cys) <-> diphosphate(3-) + AMP + L-cysteinyl-tRNA(Cys)  (intracellular)
   Genes: SPP_0608 or MetaCyc_GHE7_598_MONOMER

4. L-Isoleucine:tRNA(Ile) ligase (AMP-forming), EC 6.1.1.5
   H(+) + diphosphate(3-) + AMP + L-isoleucyl-tRNA(Ile) <-> L-isoleucine zwitterion + ATP + tRNA(Ile)  (intracellular)
   Genes: SPP_1677 or MetaCyc_GHE7_1644_MONOMER

5. L-Asparagine:tRNA(Asn) ligase (AMP-forming), EC 6.1.1.22
   H(+) + diphosphate(3-) + AMP + Asn-tRNA(Asn) <-> L-asparagine zwitterion + ATP + tRNA(Asn)  (intracellular)
   Genes: SPP_1565 or MetaCyc_GHE7_1532_MONOMER

6. L-Histidine:tRNA(His) ligase (AMP-forming), EC 6.1.1.21
   H(+) + diphosphate(3-) + AMP + L-histidyl-tRNA(His) <-> L-histidine zwitterion + ATP + tRNA(His)  (intracellular)
   Genes: SPP_2177 or MetaCyc_GHE7_2134_MONOMER

7. L-Phenylalanine:tRNA(Ala) ligase (AMP-forming), EC 6.1.1.20
   H(+) + diphosphate(3-) + AMP + L-phenylalanyl-tRNA(Phe) <-> ATP + tRNA(Phe) + L-phenylalanine  (intracellular)
   Genes: SPP_0595 or SPP_0597 or MetaCyc_GHE7_586_MONOMER or MetaCyc_GHE7_588_MONOMER

8. L-Arginine:tRNA(Arg) ligase (AMP-forming), EC 6.1.1.19
   2 H(+) + diphosphate(3-) + AMP + Arg-tRNA(Arg) <-> ATP + L-argininium(1+) + tRNA(Arg)  (intracellular)
   Genes: SPP_2133 or MetaCyc_GHE7_2090_MONOMER

9. glycine:tRNA(Gly) ligase (AMP-forming), EC 6.1.1.14
   H(+) + diphosphate(3-) + AMP + glycyl-tRNA(Gly) <-> glycine + ATP + tRNA(Gly)  (intracellular)
   Genes: SPP_1495 or SPP_1496 or MetaCyc_GHE7_1463_MONOMER or MetaCyc_GHE7_1464_MONOMER

10. L-Aspartate:tRNA(Asp) ligase (AMP-forming), EC 6.1.1.12, 6.1.1.23
   ATP + L-aspartate(1-) + tRNA(Asp) <-> diphosphate(3-) + AMP + L-aspartyl-tRNA(Asn)  (intracellular)
   Genes: SPP_2169 or MetaCyc_GHE7_2126_MONOMER

11. Asp-tRNA(Asn):L-glutamine amido-ligase (ADP-forming), EC 6.3.5.6
   H2O + ATP + L-glutamine zwitterion + L-aspartyl-tRNA(Asn) <-> 2 H(+) + ADP + L-glutamate + Asn-tRNA(Asn) + phosphate  (intracellular)
   Genes: SPP_0467 or SPP_0468 or SPP_0469

12. Glu-tRNA(Gln):L-glutamine amido-ligase(ADP-forming), EC 6.3.5.7
   H2O + ATP + L-glutamine zwitterion + L-glutamyl-tRNA(Glu) <-> 2 H(+) + ADP + L-glutamate + Gln-tRNA(Gln) + phosphate  (intracellular)
   Genes: SPP_0467 or SPP_0468 or SPP_0469 or MetaCyc_GHE7_460_MONOMER or MetaCyc_GHE7_461_MONOMER or MetaCyc_GHE7_462_MONOMER

13. L-Glutamine:tRNA(Gln) ligase (AMP-forming), EC 6.1.1.18
   H(+) + diphosphate(3-) + AMP + Gln-tRNA(Gln) <-> ATP + L-glutamine zwitterion + tRNA(Gln)  (intracellular)

14. L-Glutamate:tRNA(Gln) ligase (AMP-forming), EC 6.1.1.24
   H(+) + ATP + tRNA(Gln) + L-glutamate <-> diphosphate(3-) + AMP + L-glutamyl-tRNA(Glu)  (intracellular)
   Genes: SPP_2124 or MetaCyc_GHE7_2081_MONOMER

15. L-glutamate:tRNA(Glu) ligase (AMP-forming), EC 6.1.1.17, 6.1.1.24
   ATP + L-glutamate + tRNA(Glu) <-> diphosphate(3-) + AMP + L-glutamyl-tRNA(Glu)  (intracellular)
   Genes: SPP_2124 or MetaCyc_GHE7_2081_MONOMER

16. L-Serine:tRNA(Ser) ligase (AMP-forming), EC 6.1.1.11
   H(+) + diphosphate(3-) + AMP + L-seryl-tRNA(Ser) <-> ATP + L-serine + tRNA(Ser)  (intracellular)
   Genes: SPP_0442 or MetaCyc_GHE7_435_MONOMER

17. L-serine:tRNASec ligase (AMP-forming), EC 6.1.1.11
   H(+) + ATP + L-serine + tRNA(Sec) <-> diphosphate(3-) + AMP + L-seryl-tRNA(Sec)  (intracellular)
   Genes: SPP_0442 or MetaCyc_GHE7_435_MONOMER

18. L-Valine:tRNAVal ligase (AMP-forming), EC 6.1.1.9
   H(+) + diphosphate(3-) + AMP + L-valyl-tRNA(Val) <-> L-valine zwitterion + ATP + tRNA(Val)  (intracellular)
   Genes: SPP_0585 or MetaCyc_GHE7_577_MONOMER

19. L-Alanine:tRNA(Ala) ligase (AMP-forming), EC 6.1.1.7
   H(+) + diphosphate(3-) + AMP + Ala-tRNA(Ala) <-> ATP + L-alanine zwitterion + tRNA(Ala)  (intracellular)
   Genes: SPP_1402 or MetaCyc_GHE7_1375_MONOMER

20. L-Lysine:tRNALys ligase (AMP-forming), EC 6.1.1.6
   H(+) + ATP + L-lysinium(1+) + MNXM95609 <-> diphosphate(3-) + AMP + L-lysyl-tRNA(Lys)  (intracellular)
   Genes: SPP_0724 or MetaCyc_GHE7_708_MONOMER

21. L-Leucine:tRNA(Leu) ligase (AMP-forming), EC 6.1.1.4
   H(+) + diphosphate(3-) + AMP + Leu-tRNA(Leu) <-> L-leucine zwitterion + ATP + tRNA(Leu)  (intracellular)
   Genes: SPP_0306 or MetaCyc_GHE7_298_MONOMER

22. L-Threonine:tRNA(Thr) ligase (AMP-forming), EC 6.1.1.3
   H(+) + diphosphate(3-) + AMP + L-threonyl-tRNA(Thr) <-> L-threonine zwitterion + ATP + tRNA(Thr)  (intracellular)
   Genes: SPP_1650 or MetaCyc_GHE7_1617_MONOMER

23. L-Tryptophan -tRNA(Trp) ligase (AMP-forming), EC 6.1.1.2
   H(+) + diphosphate(3-) + AMP + L-tryptophyl-tRNA(Trp) <-> ATP + tRNA(Trp) + L-tryptophan zwitterion  (intracellular)
   Genes: SPP_2281 or MetaCyc_GHE7_2239_MONOMER

24. L-Tyrosine:tRNA(Tyr) ligase (AMP-forming), EC 6.1.1.1
   H(+) + diphosphate(3-) + AMP + L-tyrosyl-tRNA(Tyr) <-> ATP + L-tyrosine zwitterion + tRNA(Tyr)  (intracellular)
   Genes: SPP_2155 or MetaCyc_GHE7_2112_MONOMER

25. L-proline:tRNA(Pro) ligase (AMP-forming), EC 6.1.1.15
   H(+) + diphosphate(3-) + AMP + L-prolyl-tRNA(Pro) <-> L-proline + ATP + tRNA(Pro)  (intracellular)
   Genes: SPP_0314 or MetaCyc_GHE7_306_MONOMER